output_pathwaytools_UTI89 (PaulineGHG/aucomana): L-Ndelta-acetylornithine biosynthesis
Organism: an organism or community that the file does not name
4 reactions and 3 genes.

reaction | equation | compartment | EC | gene rule | PMID
ORNITHINE-GLU-AMINOTRANSFERASE-RXN: Ornithine--oxo-glutarate aminotransferase | L-ornithine + 2-oxoglutarate <=> L-glutamate + L-glutamate-5-semialdehyde | cytosol | - | UTI89_C3511 | -
GLUTKIN-RXN: glutamate 5-kinase | L-glutamate + ATP => γ-L-glutamyl 5-phosphate + ADP | cytosol | - | UTI89_C0283 | -
GLUTSEMIALDEHYDROG-RXN: gamma-glutamyl phosphate reductase | γ-L-glutamyl 5-phosphate + NADPH + H+ => NADP+ + L-glutamate-5-semialdehyde + phosphate | cytosol | - | UTI89_C0284 | -
SPONTPRO-RXN: L-glutamate 5-semialdehyde dehydratase (spontaneous) | H+ + H2O + (S)-1-pyrroline-5-carboxylate <=> L-glutamate-5-semialdehyde | cytosol | - | - | -